One subsystem of Methanosarcina_acetivorans_C2A (FreilichLab/Supplementary_methanogenesis), a genome-scale metabolic model of Methanosarcina acetivorans C2A: 9 reactions and 14 genes.
The model file names no subsystems; reactions are grouped by the subsystem or pathway that their identifiers have in BiGG, VMH, KEGG or MetaCyc, so a group may be only a fragment of its pathway.

reaction | equation | compartment | EC | gene rule | PMID
L-Citrulline:L-aspartate ligase (AMP-forming) | L-Aspartate + Citrulline + ATP <-> PPi + AMP + 2 H+ + L-Argininosuccinate | cytosol | 6.3.4.5 | MMP0073 | -
N-(L-Argininosuccinate) arginie-lyase | L-Argininosuccinate <-> Fumarate + L-Arginine | cytosol | 4.3.2.1 | MMP0013 | -
L-Alanine:NAD+ oxidoreductase (deaminating) | L-Alanine + H2O + NAD <-> NH3 + NADH + Pyruvate + H+ | cytosol | 1.4.1.1 | MMP1513 | -
L-Alanine:glyoxylate aminotransferase | L-Alanine + Glyoxalate <-> Glycine + Pyruvate | cytosol | 2.6.1.44 | - | -
L-Aspartate:2-oxoglutarate aminotransferase | L-Aspartate + 2-Oxoglutarate <-> Oxaloacetate + L-Glutamate | cytosol | 2.6.1.1 | MMP1216 or MMP1072 or MMP0391 or MMP1527 or MMP1396 | -
L-Glutamate:ammonia ligase (ADP-forming) | NH3 + L-Glutamate + ATP -> ADP + Phosphate + H+ + L-Glutamine | cytosol | 6.3.1.2 | MMP1206 | -
L-aspartate:L-glutamine amido-ligase (AMP-forming) | H2O + L-Aspartate + ATP + L-Glutamine -> L-Asparagine + PPi + L-Glutamate + AMP + 2 H+ | cytosol | 6.3.5.4 | MMP0918 | -
L-Glutamate:NADP+ oxidoreductase (transaminating) | 2 L-Glutamate + NADP <-> 2-Oxoglutarate + H+ + NADPH + L-Glutamine | cytosol | 1.4.1.13 | MMP0082 and MMP0080 and MMP0081 | -
L-Glutamine:D-fructose-6-phosphate aminotransferase (hexose | D-fructose-6-phosphate + L-Glutamine <-> D-Glucosamine phosphate + L-Glutamate | cytosol | 2.6.1.16 | MMP1680 | -

Genes: MMP1216, MMP1072, MMP0391, MMP1527, MMP1396, MMP0073, MMP1206, MMP1513, MMP0013, MMP0918, MMP0082, MMP0080, MMP0081, MMP1680

Subsystem: Alanine, aspartate and glutamate metabolism